One subsystem of GCF_000203855.3_ASM20385v3_genomic (zimmmermann-kogadeeva-group/GEMsembler), a genome-scale metabolic model of an organism or community that the file does not name: 4 reactions and 2 genes.

- H2O + N-Acetyl-D-glucosamine 6-phosphate -> Acetate + D-Glucosamine phosphate in the cytosol. N-Acetyl-D-glucosamine-6-phosphate amidohydrolase (EC 3.5.1.25, 3.5.1.80), encoded by NC_004567.2_517645_518772. KEGG R02059; MetaNetX MNXR95528.
- H2O + N-Acetyl-D-galactosamine 6-phosphate <-> Acetate + D-Galactosamine 6-phosphate in the cytosol. N-Acetyl-D-galactosamine 6-phosphate amidohydrolase (EC 3.5.1.25, 3.5.1.80), encoded by NC_004567.2_517645_518772. KEGG R05168; MetaNetX MNXR109369.
- H2O + D-Glucosamine phosphate -> NH3 + D-fructose-6-phosphate in the cytosol. D-glucosamine-6-phosphate aminohydrolase (ketol isomerizing) (EC 3.5.99.6, 5.3.1.10), encoded by NC_004567.2_206280_206978. KEGG R00765; MetaNetX MNXR99905.
- H2O + D-Glucosamine phosphate -> NH3 + 6-O-phosphonato-beta-D-fructofuranose in the cytosol. D-glucosamine-6-phosphate aminohydrolase (ketol isomerizing) (EC 3.5.99.6, 5.3.1.10), encoded by NC_004567.2_206280_206978.

Genes: NC_004567.2_206280_206978, NC_004567.2_517645_518772

Subsystem: N-acetylglucosamine degradation I